Pathway: Phenylalanine metabolism - Corynebacterium glutamicum SCgG1
KEGG pathway cgs00360
Organism: Corynebacterium glutamicum SCgG1 (Prokaryotes > Bacteria > Actinomycetota > Corynebacterium)
Genes are placed on KEGG's reference pathway by orthology. The organism may not use every step.
Class: Metabolism > Amino acid metabolism

Phenylacetate degradation, phenylaxetate => acetyl-CoA/succinyl-CoA (module M00878, partly present)
1. Phenylacetic acid => Phenylacetyl-CoA. ATP + Phenylacetic acid + CoA <=> AMP + Diphosphate + Phenylacetyl-CoA (R02539, EC 6.2.1.30). Catalysed by phenylacetate-CoA ligase: C624_03275.
2. Phenylacetyl-CoA => 2-(1,2-Epoxy-1,2-dihydrophenyl)acetyl-CoA. Phenylacetyl-CoA + Oxygen + NADPH + H+ <=> 2-(1,2-Epoxy-1,2-dihydrophenyl)acetyl-CoA + H2O + NADP+ (R09838, EC 1.14.13.149). Catalysed by ring-1,2-phenylacetyl-CoA epoxidase subunit PaaA: paaA (C624_03290); ring-1,2-phenylacetyl-CoA epoxidase subunit PaaB: paaB (C624_03295); ring-1,2-phenylacetyl-CoA epoxidase subunit PaaC: C624_03300; ring-1,2-phenylacetyl-CoA epoxidase subunit PaaD: C624_03305; ring-1,2-phenylacetyl-CoA epoxidase subunit PaaE: C624_03310.
3. 2-(1,2-Epoxy-1,2-dihydrophenyl)acetyl-CoA => 2-Oxepin-2(3H)-ylideneacetyl-CoA. Reaction R09837. No gene is listed for this step.
4. 2-Oxepin-2(3H)-ylideneacetyl-CoA => 3-Oxo-5,6-dehydrosuberyl-CoA semialdehyde. 2-Oxepin-2(3H)-ylideneacetyl-CoA + H2O <=> 3-Oxo-5,6-dehydrosuberyl-CoA semialdehyde (R09836, EC 3.3.2.12). Catalysed by oxepin-CoA hydrolase / 3-oxo-5,6-dehydrosuberyl-CoA semialdehyde dehydrogenase: C624_03340.
5. 3-Oxo-5,6-dehydrosuberyl-CoA semialdehyde => 3-Oxo-5,6-dehydrosuberyl-CoA. 3-Oxo-5,6-dehydrosuberyl-CoA semialdehyde + NADP+ + H2O <=> 3-Oxo-5,6-dehydrosuberyl-CoA + NADPH + H+ (R09820, EC 1.2.1.91). Catalysed by oxepin-CoA hydrolase / 3-oxo-5,6-dehydrosuberyl-CoA semialdehyde dehydrogenase: C624_03340.
6. 3-Oxo-5,6-dehydrosuberyl-CoA => 5-Carboxy-2-pentenoyl-CoA. Reaction R09839. No gene is listed for this step.
7. 5-Carboxy-2-pentenoyl-CoA => (3S)-3-Hydroxyadipyl-CoA. Reaction R06942. No gene is listed for this step.
8. (3S)-3-Hydroxyadipyl-CoA => 3-Oxoadipyl-CoA. (3S)-3-Hydroxyadipyl-CoA + NAD+ <=> 3-Oxoadipyl-CoA + NADH + H+ (R06941, EC 1.1.1.157). Catalysed by 3-hydroxybutyryl-CoA dehydrogenase: C624_03330.
9. 3-Oxoadipyl-CoA => Succinyl-CoA. Reaction R00829. No gene is listed for this step.

Further reactions
- trans-Cinnamate => cis-3-(3-Carboxyethenyl)-3,5-cyclohexadiene-1,2-diol. trans-Cinnamate + Oxygen + NADH + H+ <=> cis-3-(3-Carboxyethenyl)-3,5-cyclohexadiene-1,2-diol + NAD+ (R06783, EC 1.14.12.19). Catalysed by 3-phenylpropionate/trans-cinnamate dioxygenase ferredoxin reductase component: C624_00740, C624_03360, C624_06155, C624_13300.
- Phenylpropanoate => cis-3-(Carboxy-ethyl)-3,5-cyclo-hexadiene-1,2-diol. Phenylpropanoate + Oxygen + NADH + H+ <=> cis-3-(Carboxy-ethyl)-3,5-cyclo-hexadiene-1,2-diol + NAD+ (R06782, EC 1.14.12.19). Catalysed by 3-phenylpropionate/trans-cinnamate dioxygenase ferredoxin reductase component: C624_00740, C624_03360, C624_06155, C624_13300.
- Phenylacetyl-CoA => Phenylacetic acid. Phenylacetyl-CoA + H2O <=> Phenylacetic acid + CoA (R09840, EC 3.1.2.-). Catalysed by acyl-CoA thioesterase: C624_03285.
- Phenylpyruvate <=> L-Phenylalanine. L-Phenylalanine + 2-Oxoglutarate <=> Phenylpyruvate + L-Glutamate (R00694, EC 2.6.1.9). Catalysed by histidinol-phosphate aminotransferase: C624_01445, C624_10160.
- D-Phenylalanine => Phenylpyruvate. D-Phenylalanine + H2O + Quinone <=> Phenylpyruvate + Ammonia + Hydroquinone (R01374, EC 1.4.5.1). Catalysed by D-amino-acid dehydrogenase: C624_14790.
- Phenylethyl alcohol <=> Phenylacetaldehyde. Phenylethyl alcohol + NAD+ <=> Phenylacetaldehyde + NADH + H+ (R02611, EC 1.1.1.90). Catalysed by aryl-alcohol dehydrogenase: C624_11895, C624_12100.
